One subsystem of iML1515_NMN_heterolactic_anaerobic (SystemsBioinformatics/CatProductsAnalysis), a genome-scale metabolic model of Escherichia coli str. K-12 substr. MG1655: 14 reactions and 2 genes.
The model file names no subsystems; reactions are grouped by the subsystem or pathway that their identifiers have in BiGG, VMH, KEGG or MetaCyc, so a group may be only a fragment of its pathway.

- Periplasmic protein disulfide isomerase I (reduced) [periplasm] + Ubiquinone-8 [cytosol] → Periplasmic protein disulfide isomerase I (oxidized) [periplasm] + Ubiquinol-8 [cytosol]. DsbA protein reoxidation reaction (aerobic), encoded by dsbB and dsbA.
- Periplasmic protein disulfide isomerase I (reduced) [periplasm] + Menaquinone 8 [cytosol] → Periplasmic protein disulfide isomerase I (oxidized) [periplasm] + Menaquinol 8 [cytosol]. DsbA protein reoxidation reaction (anaerobic), encoded by dsbB and dsbA.
- 0.063814 Phosphatidylethanolamine (dihexadecanoyl, n-C16:0) [periplasm] + 0.075214 Phosphatidylethanolamine (dihexadec-9enoyl, n-C16:1) [periplasm] + 0.3 ATP [cytosol] + 0.3 H2O [cytosol] → Lipid macromolecule [cytosol] + 0.3 ADP [cytosol] + 0.3 Phosphate [cytosol] + 0.3 H+ [cytosol]. Lipid synthesis pseudoreaction, no gene assigned.
- Lipid macromolecule [cytosol] → Lipid macromolecule extracellular [extracellular space]. Transport of lipid pseudoreaction, no gene assigned. Closed in the default model.
- 0.019456 KDO(2)-lipid IV(A) [extracellular space] → Lipopolysaccharide macromolecule [cytosol]. Lipopolysaccharide macromolecule pseudoreaction, no gene assigned.
- Lipopolysaccharide macromolecule [cytosol] → Lipopolysaccharide macromolecule extracellular [extracellular space]. Transport of lps pseudoreaction, no gene assigned. Closed in the default model.
- 0.013894 Two disacharide linked murein units, pentapeptide crosslinked tetrapeptide (A2pm->D-ala) (middle of chain) [periplasm] + 0.2 ATP [cytosol] + 0.2 H2O [cytosol] → Murein macromolecule [cytosol] + 0.2 ADP [cytosol] + 0.2 Phosphate [cytosol] + 0.2 H+ [cytosol]. Murein synthesis pseudoreaction, no gene assigned.
- Murein macromolecule [cytosol] → Murein macromolecule extracellular [extracellular space]. Transport of murein pseudoreaction, no gene assigned. Closed in the default model.
- Protein macromolecule [cytosol] → Protein macromolecule extracellular [extracellular space]. Transport of protein pseudoreaction, no gene assigned. Closed in the default model.
- DNA macromolecule [cytosol] → DNA macromolecule extracellular [extracellular space]. Transport of DNA pseudoreaction, no gene assigned. Closed in the default model.
- RNA macromolecule [cytosol] → RNA macromolecule extracellular [extracellular space]. Transport of RNA pseudoreaction, no gene assigned. Closed in the default model.
- lumped cofactor metabolite [cytosol] → Lumped cofactor extracellular [extracellular space]. Transport of lumped cofactor pseudoreaction, no gene assigned. Closed in the default model.
- lumped ion for biomass [cytosol] → Lumped ions extracellular [extracellular space]. Transport of lumped ions pseudoreaction, no gene assigned. Closed in the default model.
- Lumped biomass [cytosol] → Lumped biomass extracellular [extracellular space]. Biomass transport pseudoreaction, no gene assigned.

Subsystem: Transport